AGORA2 Escherichia coli O104 H4 str 11 4632 C4: Transport, periplasmatic (part 2 of 6)
Organism: Escherichia coli O104 H4 str 11 4632 C4
1159 reactions.

reaction | equation | compartment | EC | gene rule | PMID
ALAGLNtex: L-alanyl-L-glutamine diffusion extracellular to periplasm | L-alanyl-L-glutamine [extracellular space] ⇌ L-alanyl-L-glutamine [periplasm] | several | - | - | -
ALAGLNabcpp: L-alanyl-L-glutamine transport via ABC system, periplasmatic | L-alanyl-L-glutamine [periplasm] + ATP [cytosol] + H2O [cytosol] → ADP [cytosol] + L-alanyl-L-glutamine [cytosol] + H+ [cytosol] + phosphate [cytosol] | several | - | - | -
ALAGLUtex: L-alanyl-L-glutamate diffusion extracellular to periplasm | L-alanyl-L-glutamate [extracellular space] ⇌ L-alanyl-L-glutamate [periplasm] | several | - | - | -
ALAGLUabcpp: L-alanyl-L-glutamate transport via ABC system, periplasmatic | L-alanyl-L-glutamate [periplasm] + ATP [cytosol] + H2O [cytosol] → ADP [cytosol] + L-alanyl-L-glutamate [cytosol] + H+ [cytosol] + phosphate [cytosol] | several | - | - | -
ALAGLYtex: L-alanylglycine diffusion extracellular to periplasm | L-alanylglycine [extracellular space] ⇌ L-alanylglycine [periplasm] | several | - | - | -
ALAGLYabcpp: L-alanylglycine transport via ABC system, periplasmatic | L-alanylglycine [periplasm] + ATP [cytosol] + H2O [cytosol] → ADP [cytosol] + L-alanylglycine [cytosol] + H+ [cytosol] + phosphate [cytosol] | several | - | - | -
ALAHIStex: L-alanyl-L-histidine diffusion extracellular to periplasm | L-alanyl-L-histidine [extracellular space] ⇌ L-alanyl-L-histidine [periplasm] | several | - | - | -
ALAHISabcpp: L-alanyl-L-histidine transport via ABC system, periplasmatic | L-alanyl-L-histidine [periplasm] + ATP [cytosol] + H2O [cytosol] → ADP [cytosol] + L-alanyl-L-histidine [cytosol] + H+ [cytosol] + phosphate [cytosol] | several | - | - | -
ALALEUtex: L-alanyl-L-leucine diffusion extracellular to periplasm | L-alanyl-L-leucine [extracellular space] ⇌ L-alanyl-L-leucine [periplasm] | several | - | - | -
ALALEUabcpp: L-alanyl-L-leucine transport via ABC system, periplasmatic | L-alanyl-L-leucine [periplasm] + ATP [cytosol] + H2O [cytosol] → ADP [cytosol] + L-alanyl-L-leucine [cytosol] + H+ [cytosol] + phosphate [cytosol] | several | - | - | -
ALATHRtex: L-alanyl-L-threonine diffusion extracellular to periplasm | L-alanyl-L-threonine [extracellular space] ⇌ L-alanyl-L-threonine [periplasm] | several | - | - | -
ALATHRabcpp: L-alanyl-L-threonine transport via ABC system, periplasmatic | L-alanyl-L-threonine [periplasm] + ATP [cytosol] + H2O [cytosol] → ADP [cytosol] + L-alanyl-L-threonine [cytosol] + H+ [cytosol] + phosphate [cytosol] | several | - | - | -
ALA_Dtex: D-alanine diffusion extracellular to periplasm | D-alanine [extracellular space] ⇌ D-alanine [periplasm] | several | - | - | -
DALAt2rpp: D-Alanine Transport via Proton Symport, periplasmatic | D-alanine [periplasm] + H+ [periplasm] ⇌ D-alanine [cytosol] + H+ [cytosol] | several | - | - | -
ALA_Ltex: L-alanine diffusion extracellular to periplasm | L-alanine [extracellular space] ⇌ L-alanine [periplasm] | several | - | - | -
ALAPAT4tepp: Transport of Alanine via Pat4, periplasmatic | L-alanine [periplasm] ⇌ L-alanine [cytosol] | several | - | - | -
ALAt2pp: L-alanine transport in via proton symport, periplasmatic | L-alanine [periplasm] + H+ [periplasm] → L-alanine [cytosol] + H+ [cytosol] | several | - | - | -
ALLTNtex: Allantoin diffusion extracellular to periplasm | Allantoin [extracellular space] ⇌ Allantoin [periplasm] | several | - | - | -
ALLTNt2rpp: Allatoin transport in via proton symport, periplasmatic | Allantoin [periplasm] + H+ [periplasm] ⇌ Allantoin [cytosol] + H+ [cytosol] | several | - | - | -
ALPZ_4OH_GLCtex: 4-Hydroxyalprazolam Glucuronide diffusion extracellular to periplasm | 4-Hydroxyalprazolam Glucuronide [extracellular space] ⇌ 4-Hydroxyalprazolam Glucuronide [periplasm] | several | - | - | -
ALPZ_4OH_GLCt2pp: Glucuronate transport in via proton symport 4-Hydroxyalprazolam Glucuronide, periplasmatic | 4-Hydroxyalprazolam Glucuronide [periplasm] + H+ [periplasm] → 4-Hydroxyalprazolam Glucuronide [cytosol] + H+ [cytosol] | several | - | - | -
ALPZ_4OHtepp: beta-glucuronidase reaction product export 4-Hydroxyalprazolam, periplasmatic | 4-Hydroxyalprazolam [cytosol] → 4-Hydroxyalprazolam [periplasm] | several | - | - | -
ALPZ_4OHtex: 4-Hydroxyalprazolam diffusion extracellular to periplasm | 4-Hydroxyalprazolam [extracellular space] ⇌ 4-Hydroxyalprazolam [periplasm] | several | - | - | -
ALPZ_AOH_GLCtex: Alpha-Hydroxyalprazolam Glucuronide diffusion extracellular to periplasm | Alpha-Hydroxyalprazolam Glucuronide [extracellular space] ⇌ Alpha-Hydroxyalprazolam Glucuronide [periplasm] | several | - | - | -
ALPZ_AOH_GLCt2pp: Glucuronate transport in via proton symport Alpha-Hydroxyalprazolam Glucuronide, periplasmatic | Alpha-Hydroxyalprazolam Glucuronide [periplasm] + H+ [periplasm] → Alpha-Hydroxyalprazolam Glucuronide [cytosol] + H+ [cytosol] | several | - | - | -
ALPZ_AOHtepp: beta-glucuronidase reaction product export Alpha-Hydroxyalprazolam, periplasmatic | Alpha-Hydroxyalprazolam [cytosol] → Alpha-Hydroxyalprazolam [periplasm] | several | - | - | -
ALPZ_AOHtex: Alpha-Hydroxyalprazolam diffusion extracellular to periplasm | Alpha-Hydroxyalprazolam [extracellular space] ⇌ Alpha-Hydroxyalprazolam [periplasm] | several | - | - | -
AM14_GLCtex: Desmethylalfentanil Glucuronide (AM14 Glucuronide) diffusion extracellular to periplasm | Desmethylalfentanil Glucuronide (AM14 Glucuronide) [extracellular space] ⇌ Desmethylalfentanil Glucuronide (AM14 Glucuronide) [periplasm] | several | - | - | -
AM14_GLCt2pp: Glucuronate transport in via proton symport Desmethylalfentanil Glucuronide (AM14 Glucuronide), periplasmatic | Desmethylalfentanil Glucuronide (AM14 Glucuronide) [periplasm] + H+ [periplasm] → Desmethylalfentanil Glucuronide (AM14 Glucuronide) [cytosol] + H+ [cytosol] | several | - | - | -
AM14tepp: beta-glucuronidase reaction product export Desmethylalfentanil (AM14), periplasmatic | Desmethylalfentanil (AM14) [cytosol] → Desmethylalfentanil (AM14) [periplasm] | several | - | - | -
AM14tex: Desmethylalfentanil (AM14) diffusion extracellular to periplasm | Desmethylalfentanil (AM14) [extracellular space] ⇌ Desmethylalfentanil (AM14) [periplasm] | several | - | - | -
AM1CCStepp: beta-glucuronidase reaction product export AM1c (cyclosporine), periplasmatic | AM1c (cyclosporine) [cytosol] → AM1c (cyclosporine) [periplasm] | several | - | - | -
AM1CCStex: AM1c (cyclosporine) diffusion extracellular to periplasm | AM1c (cyclosporine) [extracellular space] ⇌ AM1c (cyclosporine) [periplasm] | several | - | - | -
AM1CGLCtex: AM1c-glucuronide (cyclosporine) diffusion extracellular to periplasm | AM1c-glucuronide (cyclosporine) [extracellular space] ⇌ AM1c-glucuronide (cyclosporine) [periplasm] | several | - | - | -
AM1CGLCt2pp: Glucuronate transport in via proton symport AM1c-glucuronide (cyclosporine), periplasmatic | AM1c-glucuronide (cyclosporine) [periplasm] + H+ [periplasm] → AM1c-glucuronide (cyclosporine) [cytosol] + H+ [cytosol] | several | - | - | -
AM5_GLCtex: N-(4-Hydroxyphenyl)Propanamide Glucuronide (AM5 Glucuronide) diffusion extracellular to periplasm | N-(4-Hydroxyphenyl)Propanamide Glucuronide (AM5 Glucuronide) [extracellular space] ⇌ N-(4-Hydroxyphenyl)Propanamide Glucuronide (AM5 Glucuronide) [periplasm] | several | - | - | -
AM5_GLCt2pp: Glucuronate transport in via proton symport N-(4-Hydroxyphenyl)Propanamide Glucuronide (AM5 Glucuronide), periplasmatic | N-(4-Hydroxyphenyl)Propanamide Glucuronide (AM5 Glucuronide) [periplasm] + H+ [periplasm] → N-(4-Hydroxyphenyl)Propanamide Glucuronide (AM5 Glucuronide) [cytosol] + H+ [cytosol] | several | - | - | -
AM5tepp: beta-glucuronidase reaction product export N-(4-Hydroxyphenyl)Propanamide (AM5), periplasmatic | N-(4-Hydroxyphenyl)Propanamide (AM5) [cytosol] → N-(4-Hydroxyphenyl)Propanamide (AM5) [periplasm] | several | - | - | -
AM5tex: N-(4-Hydroxyphenyl)Propanamide (AM5) diffusion extracellular to periplasm | N-(4-Hydroxyphenyl)Propanamide (AM5) [extracellular space] ⇌ N-(4-Hydroxyphenyl)Propanamide (AM5) [periplasm] | several | - | - | -
AM6_GLCtex: Desmethylnoralfentanil Glucuronide (AM6 Glucuronide) diffusion extracellular to periplasm | Desmethylnoralfentanil Glucuronide (AM6 Glucuronide) [extracellular space] ⇌ Desmethylnoralfentanil Glucuronide (AM6 Glucuronide) [periplasm] | several | - | - | -
AM6_GLCt2pp: Glucuronate transport in via proton symport Desmethylnoralfentanil Glucuronide (AM6 Glucuronide), periplasmatic | Desmethylnoralfentanil Glucuronide (AM6 Glucuronide) [periplasm] + H+ [periplasm] → Desmethylnoralfentanil Glucuronide (AM6 Glucuronide) [cytosol] + H+ [cytosol] | several | - | - | -
AM6tepp: beta-glucuronidase reaction product export Desmethylnoralfentanil (AM6), periplasmatic | Desmethylnoralfentanil (AM6) [cytosol] → Desmethylnoralfentanil (AM6) [periplasm] | several | - | - | -
AM6tex: Desmethylnoralfentanil (AM6) diffusion extracellular to periplasm | Desmethylnoralfentanil (AM6) [extracellular space] ⇌ Desmethylnoralfentanil (AM6) [periplasm] | several | - | - | -
AMIO_C_GLCtex: Carboxylamiodarone Glucuronide (M19) diffusion extracellular to periplasm | Carboxylamiodarone Glucuronide (M19) [extracellular space] ⇌ Carboxylamiodarone Glucuronide (M19) [periplasm] | several | - | - | -
AMIO_C_GLCt2pp: Glucuronate transport in via proton symport Carboxylamiodarone Glucuronide (M19), periplasmatic | Carboxylamiodarone Glucuronide (M19) [periplasm] + H+ [periplasm] → Carboxylamiodarone Glucuronide (M19) [cytosol] + H+ [cytosol] | several | - | - | -
AMIO_Ctepp: beta-glucuronidase reaction product export Carboxylamiodarone (M12), periplasmatic | Carboxylamiodarone (M12) [cytosol] → Carboxylamiodarone (M12) [periplasm] | several | - | - | -
AMIO_Ctex: Carboxylamiodarone (M12) diffusion extracellular to periplasm | Carboxylamiodarone (M12) [extracellular space] ⇌ Carboxylamiodarone (M12) [periplasm] | several | - | - | -
AMIO_GLCtex: Amiodarone Glucuronide (M16) diffusion extracellular to periplasm | Amiodarone Glucuronide (M16) [extracellular space] ⇌ Amiodarone Glucuronide (M16) [periplasm] | several | - | - | -
AMIO_GLCt2pp: Glucuronate transport in via proton symport Amiodarone Glucuronide (M16), periplasmatic | Amiodarone Glucuronide (M16) [periplasm] + H+ [periplasm] → Amiodarone Glucuronide (M16) [cytosol] + H+ [cytosol] | several | - | - | -
AMIOtepp: beta-glucuronidase reaction product export Amiodarone, periplasmatic | Amiodarone [cytosol] → Amiodarone [periplasm] | several | - | - | -
AMIOtex: Amiodarone diffusion extracellular to periplasm | Amiodarone [extracellular space] ⇌ Amiodarone [periplasm] | several | - | - | -
AMNTD_M6_GLCtex: Amantadine M6 Glucuronide diffusion extracellular to periplasm | Amantadine M6 Glucuronide [extracellular space] ⇌ Amantadine M6 Glucuronide [periplasm] | several | - | - | -
AMNTD_M6_GLCt2pp: Glucuronate transport in via proton symport Amantadine M6 Glucuronide, periplasmatic | Amantadine M6 Glucuronide [periplasm] + H+ [periplasm] → Amantadine M6 Glucuronide [cytosol] + H+ [cytosol] | several | - | - | -
AMNTD_M6tepp: beta-glucuronidase reaction product export Oxidation Product Of M3 M6, periplasmatic | Oxidation Product Of M3 M6 [cytosol] → Oxidation Product Of M3 M6 [periplasm] | several | - | - | -
AMNTD_M6tex: Oxidation Product Of M3 M6 diffusion extracellular to periplasm | Oxidation Product Of M3 M6 [extracellular space] ⇌ Oxidation Product Of M3 M6 [periplasm] | several | - | - | -
AMN_B_GLY_GLCtex: 4-Aminobenzoylglycine Glucuronide diffusion extracellular to periplasm | 4-Aminobenzoylglycine Glucuronide [extracellular space] ⇌ 4-Aminobenzoylglycine Glucuronide [periplasm] | several | - | - | -
AMN_B_GLY_GLCt2pp: Glucuronate transport in via proton symport 4-Aminobenzoylglycine Glucuronide, periplasmatic | 4-Aminobenzoylglycine Glucuronide [periplasm] + H+ [periplasm] → 4-Aminobenzoylglycine Glucuronide [cytosol] + H+ [cytosol] | several | - | - | -
AMN_B_GLYtepp: beta-glucuronidase reaction product export 4-Aminobenzoylglycine, periplasmatic | 4-Aminobenzoylglycine [cytosol] → 4-Aminobenzoylglycine [periplasm] | several | - | - | -
AMN_B_GLYtex: 4-Aminobenzoylglycine diffusion extracellular to periplasm | 4-Aminobenzoylglycine [extracellular space] ⇌ 4-Aminobenzoylglycine [periplasm] | several | - | - | -
ANZPtex: 7-Amino Nitrozepam diffusion extracellular to periplasm | 7-Amino Nitrozepam [extracellular space] ⇌ 7-Amino Nitrozepam [periplasm] | several | - | - | -
ARAB_Ltex: L-arabinose diffusion extracellular to periplasm | L-arabinose [extracellular space] ⇌ L-arabinose [periplasm] | several | - | - | -
ARBabcpp: L-arabinose transport via ABC system, periplasmatic | L-arabinose [periplasm] + ATP [cytosol] + H2O [cytosol] → ADP [cytosol] + L-arabinose [cytosol] + H+ [cytosol] + phosphate [cytosol] | several | 3.6.3.17 | - | -
ARBt2rpp: L-arabinose transport via proton symport, periplasmatic | L-arabinose [periplasm] + H+ [periplasm] ⇌ L-arabinose [cytosol] + H+ [cytosol] | several | - | - | -
ARBTtex: Arbutin diffusion extracellular to periplasm | Arbutin [extracellular space] ⇌ Arbutin [periplasm] | several | - | - | -
ARBTptspp: arbutin transport via PEP:Pyr PTS, periplasmatic | Arbutin [periplasm] + Phosphoenolpyruvate [cytosol] → Arbutin 6-phosphate [cytosol] + Pyruvate [cytosol] | several | - | - | -
ARG_Ltex: L-arginine diffusion extracellular to periplasm | L-arginine [extracellular space] ⇌ L-arginine [periplasm] | several | - | - | -
r1667pp: Y+Lat2 Utilized Transport, periplasmatic | L-arginine [periplasm] + Ornithine [cytosol] ⇌ L-arginine [cytosol] + Ornithine [periplasm] | several | - | - | -
ORNabcpp: ornithine transport via ABC system, periplasmatic | ATP [cytosol] + H2O [cytosol] + Ornithine [periplasm] → ADP [cytosol] + H+ [cytosol] + Ornithine [cytosol] + phosphate [cytosol] | several | 3.6.3.21 | - | -
PTRCORNt7pp: putrescine/ornithine antiporter, periplasmatic | Ornithine [cytosol] + Putrescine [periplasm] ⇌ Ornithine [periplasm] + Putrescine [cytosol] | several | - | - | -
ORNtex: Ornithine diffusion extracellular to periplasm | Ornithine [extracellular space] ⇌ Ornithine [periplasm] | several | - | - | -
PTRCtex2pp: putrescine excretion (cytosol to extracellular), periplasmatic | Putrescine [cytosol] → Putrescine [periplasm] | several | - | - | -
PTRCabcpp: Putrescine-ABC transport, periplasmatic | ATP [cytosol] + H2O [cytosol] + Putrescine [periplasm] → ADP [cytosol] + H+ [cytosol] + phosphate [cytosol] + Putrescine [cytosol] | several | 3.6.3.31 | - | -
PTRCt2pp: putrescine transport in via proton symport, periplasmatic | H+ [periplasm] + Putrescine [periplasm] → H+ [cytosol] + Putrescine [cytosol] | several | - | - | -
PTRCtex: Putrescine diffusion extracellular to periplasm | Putrescine [extracellular space] ⇌ Putrescine [periplasm] | several | - | - | -
ASN_Ltex: L-asparagine diffusion extracellular to periplasm | L-asparagine [extracellular space] ⇌ L-asparagine [periplasm] | several | - | - | -
ASNt2rpp: L-asparagine reversible transport via proton symport, periplasmatic | L-asparagine [periplasm] + H+ [periplasm] ⇌ L-asparagine [cytosol] + H+ [cytosol] | several | - | - | -
ASO3tex: arsenite diffusion extracellular to periplasm | arsenite [extracellular space] ⇌ arsenite [periplasm] | several | - | - | -
ASO3tpp: arsenite transport via diffusion, periplasmatic | arsenite [periplasm] ⇌ arsenite [cytosol] | several | - | - | -
ASO4tex: arsenate diffusion extracellular to periplasm | arsenate [extracellular space] ⇌ arsenate [periplasm] | several | - | - | -
ASO4tpp: Arsenate transport via permease, periplasmatic | arsenate [periplasm] ⇌ arsenate [cytosol] | several | - | - | -
ASP_Ltex: L-aspartate diffusion extracellular to periplasm | L-aspartate [extracellular space] ⇌ L-aspartate [periplasm] | several | - | - | -
ASPabcpp: L-aspartate transport via ABC system, periplasmatic | L-aspartate [periplasm] + ATP [cytosol] + H2O [cytosol] → ADP [cytosol] + L-aspartate [cytosol] + H+ [cytosol] + phosphate [cytosol] | several | 3.6.3.21 | - | -
ASPt2_2ipp: Aspartate transport via proton symport (2 H) irreversible, periplasmatic | L-aspartate [periplasm] + 2 H+ [periplasm] → L-aspartate [cytosol] + 2 H+ [cytosol] | several | - | - | -
ASPt2_3pp: L-asparate transport via proton symport (3 H), periplasmatic | L-aspartate [periplasm] + 3 H+ [periplasm] → L-aspartate [cytosol] + 3 H+ [cytosol] | several | - | - | -
ATVACIDtepp: beta-glucuronidase reaction product export atorvastatin-acid, periplasmatic | atorvastatin-acid [cytosol] → atorvastatin-acid [periplasm] | several | - | - | -
ATVACIDtex: atorvastatin-acid diffusion extracellular to periplasm | atorvastatin-acid [extracellular space] ⇌ atorvastatin-acid [periplasm] | several | - | - | -
ATVACYLGLUCtex: atorvastatin-acyl-glucuronide / G2 diffusion extracellular to periplasm | atorvastatin-acyl-glucuronide / G2 [extracellular space] ⇌ atorvastatin-acyl-glucuronide / G2 [periplasm] | several | - | - | -
ATVACYLGLUCt2pp: Glucuronate transport in via proton symport atorvastatin-acyl-glucuronide / G2, periplasmatic | atorvastatin-acyl-glucuronide / G2 [periplasm] + H+ [periplasm] → atorvastatin-acyl-glucuronide / G2 [cytosol] + H+ [cytosol] | several | - | - | -
ATVETHGLUCtex: atorvastatin-ether-glucuronide -G1 diffusion extracellular to periplasm | atorvastatin-ether-glucuronide -G1 [extracellular space] ⇌ atorvastatin-ether-glucuronide -G1 [periplasm] | several | - | - | -
ATVETHGLUCt2pp: Glucuronate transport in via proton symport atorvastatin-ether-glucuronide -G1, periplasmatic | atorvastatin-ether-glucuronide -G1 [periplasm] + H+ [periplasm] → atorvastatin-ether-glucuronide -G1 [cytosol] + H+ [cytosol] | several | - | - | -
ATVLACGLUCtex: atorvastatin-lactone-ether-glucuronide / G3 diffusion extracellular to periplasm | atorvastatin-lactone-ether-glucuronide / G3 [extracellular space] ⇌ atorvastatin-lactone-ether-glucuronide / G3 [periplasm] | several | - | - | -
ATVLACGLUCt2pp: Glucuronate transport in via proton symport atorvastatin-lactone-ether-glucuronide / G3, periplasmatic | atorvastatin-lactone-ether-glucuronide / G3 [periplasm] + H+ [periplasm] → atorvastatin-lactone-ether-glucuronide / G3 [cytosol] + H+ [cytosol] | several | - | - | -
ATVLACtepp: beta-glucuronidase reaction product export atorvastatin-lactone, periplasmatic | atorvastatin-lactone [cytosol] → atorvastatin-lactone [periplasm] | several | - | - | -
ATVLACtex: atorvastatin-lactone diffusion extracellular to periplasm | atorvastatin-lactone [extracellular space] ⇌ atorvastatin-lactone [periplasm] | several | - | - | -
BHPM_GLCtex: Bis-(P-Hydroxy-Phenyl)-Pyridyl-2-Methane Glucuronide diffusion extracellular to periplasm | Bis-(P-Hydroxy-Phenyl)-Pyridyl-2-Methane Glucuronide [extracellular space] ⇌ Bis-(P-Hydroxy-Phenyl)-Pyridyl-2-Methane Glucuronide [periplasm] | several | - | - | -
BHPM_GLCt2pp: Glucuronate transport in via proton symport Bis-(P-Hydroxy-Phenyl)-Pyridyl-2-Methane Glucuronide, periplasmatic | Bis-(P-Hydroxy-Phenyl)-Pyridyl-2-Methane Glucuronide [periplasm] + H+ [periplasm] → Bis-(P-Hydroxy-Phenyl)-Pyridyl-2-Methane Glucuronide [cytosol] + H+ [cytosol] | several | - | - | -
BHPMtepp: beta-glucuronidase reaction product export (Bis-(P-Hydroxyphenyl)-Pyridyl-2-Methane, periplasmatic | (Bis-(P-Hydroxyphenyl)-Pyridyl-2-Methane [cytosol] → (Bis-(P-Hydroxyphenyl)-Pyridyl-2-Methane [periplasm] | several | - | - | -
BHPMtex: (Bis-(P-Hydroxyphenyl)-Pyridyl-2-Methane diffusion extracellular to periplasm | (Bis-(P-Hydroxyphenyl)-Pyridyl-2-Methane [extracellular space] ⇌ (Bis-(P-Hydroxyphenyl)-Pyridyl-2-Methane [periplasm] | several | - | - | -
BILR_355tepp: beta-glucuronidase reaction product export BILR 355, periplasmatic | BILR 355 [cytosol] → BILR 355 [periplasm] | several | - | - | -
BILR_355tex: BILR 355 diffusion extracellular to periplasm | BILR 355 [extracellular space] ⇌ BILR 355 [periplasm] | several | - | - | -
BILR_M10tex: BILR M10 diffusion extracellular to periplasm | BILR M10 [extracellular space] ⇌ BILR M10 [periplasm] | several | - | - | -
BILR_M10t2pp: Glucuronate transport in via proton symport BILR M10, periplasmatic | BILR M10 [periplasm] + H+ [periplasm] → BILR M10 [cytosol] + H+ [cytosol] | several | - | - | -
BILR_M12tex: BILR M12 diffusion extracellular to periplasm | BILR M12 [extracellular space] ⇌ BILR M12 [periplasm] | several | - | - | -
BILR_M12t2pp: Glucuronate transport in via proton symport BILR M12, periplasmatic | BILR M12 [periplasm] + H+ [periplasm] → BILR M12 [cytosol] + H+ [cytosol] | several | - | - | -
BILR_M14tepp: beta-glucuronidase reaction product export BILR M14, periplasmatic | BILR M14 [cytosol] → BILR M14 [periplasm] | several | - | - | -
BILR_M14tex: BILR M14 diffusion extracellular to periplasm | BILR M14 [extracellular space] ⇌ BILR M14 [periplasm] | several | - | - | -
BILR_M15tex: BILR M15 diffusion extracellular to periplasm | BILR M15 [extracellular space] ⇌ BILR M15 [periplasm] | several | - | - | -
BILR_M15t2pp: Glucuronate transport in via proton symport BILR M15, periplasmatic | BILR M15 [periplasm] + H+ [periplasm] → BILR M15 [cytosol] + H+ [cytosol] | several | - | - | -
BILR_M16tex: BILR M16 diffusion extracellular to periplasm | BILR M16 [extracellular space] ⇌ BILR M16 [periplasm] | several | - | - | -
BILR_M16t2pp: Glucuronate transport in via proton symport BILR M16, periplasmatic | BILR M16 [periplasm] + H+ [periplasm] → BILR M16 [cytosol] + H+ [cytosol] | several | - | - | -
BILR_M7tepp: beta-glucuronidase reaction product export BILR M7, periplasmatic | BILR M7 [cytosol] → BILR M7 [periplasm] | several | - | - | -
BILR_M7tex: BILR M7 diffusion extracellular to periplasm | BILR M7 [extracellular space] ⇌ BILR M7 [periplasm] | several | - | - | -
BSN_GLCtex: Bosentan Glucuronide diffusion extracellular to periplasm | Bosentan Glucuronide [extracellular space] ⇌ Bosentan Glucuronide [periplasm] | several | - | - | -
BSN_GLCt2pp: Glucuronate transport in via proton symport Bosentan Glucuronide, periplasmatic | Bosentan Glucuronide [periplasm] + H+ [periplasm] → Bosentan Glucuronide [cytosol] + H+ [cytosol] | several | - | - | -
BSNtepp: beta-glucuronidase reaction product export Bosentan, periplasmatic | Bosentan [cytosol] → Bosentan [periplasm] | several | - | - | -
BSNtex: Bosentan diffusion extracellular to periplasm | Bosentan [extracellular space] ⇌ Bosentan [periplasm] | several | - | - | -
BTNtex: Biotin diffusion extracellular to periplasm | Biotin [extracellular space] ⇌ Biotin [periplasm] | several | - | - | -
BTNT5rpp: Biotin uptake via permease (reversible), periplasmatic | Biotin [periplasm] ⇌ Biotin [cytosol] | several | - | - | -
BUTSO3tex: butanesulfonate diffusion extracellular to periplasm | butanesulfonate [extracellular space] ⇌ butanesulfonate [periplasm] | several | - | - | -
BUTSO3abcpp: butanesulfonate transport via ABC system, periplasmatic | ATP [cytosol] + butanesulfonate [periplasm] + H2O [cytosol] → ADP [cytosol] + butanesulfonate [cytosol] + H+ [cytosol] + phosphate [cytosol] | several | - | - | -
BZAMt2rpp: Benzamide transport via proton symport, periplasm | Benzamide [periplasm] + H+ [periplasm] ⇌ Benzamide [cytosol] + H+ [cytosol] | several | - | - | -
BZ_GLCtex: Benzoic Acid Glucuronide diffusion extracellular to periplasm | Benzoic Acid Glucuronide [extracellular space] ⇌ Benzoic Acid Glucuronide [periplasm] | several | - | - | -
BZ_GLCt2pp: Glucuronate transport in via proton symport Benzoic Acid Glucuronide, periplasmatic | Benzoic Acid Glucuronide [periplasm] + H+ [periplasm] → Benzoic Acid Glucuronide [cytosol] + H+ [cytosol] | several | - | - | -
BZtepp: beta-glucuronidase reaction product export Benzoate, periplasmatic | benzoate [cytosol] → benzoate [periplasm] | several | - | - | -
BZtex: benzoate diffusion extracellular to periplasm | benzoate [extracellular space] ⇌ benzoate [periplasm] | several | - | - | -
C02528tex: chenodeoxycholate diffusion extracellular to periplasm | chenodeoxycholate [extracellular space] ⇌ chenodeoxycholate [periplasm] | several | - | - | -
BIACt2pp: Bile acid transport, chenodeoxycholate, periplasmatic | chenodeoxycholate [periplasm] + H+ [periplasm] ⇌ chenodeoxycholate [cytosol] + H+ [cytosol] | several | - | - | -
CA2tex: calcium(2+) diffusion extracellular to periplasm | calcium(2+) [extracellular space] ⇌ calcium(2+) [periplasm] | several | 3.6.3.8 | - | -
CAt4ipp: Calcium transport via proton antiport, irreversible, periplasmatic | calcium(2+) [periplasm] + H+ [cytosol] → calcium(2+) [cytosol] + H+ [periplasm] | several | - | - | -
CARIBUPGLU_Stex: S-carboxy ibuprofen glucuronide diffusion extracellular to periplasm | S-carboxy ibuprofen glucuronide [extracellular space] ⇌ S-carboxy ibuprofen glucuronide [periplasm] | several | - | - | -
CARIBUPGLU_St2pp: Glucuronate transport in via proton symport (in),S-carboxy ibuprofen glucuronide, periplasmatic | S-carboxy ibuprofen glucuronide [periplasm] + H+ [periplasm] → S-carboxy ibuprofen glucuronide [cytosol] + H+ [cytosol] | several | - | - | -
CARIBUP_Stepp: beta-glucuronidase reaction product export,S-carboxy ibuprofen, periplasmatic | S-carboxy ibuprofen [cytosol] → S-carboxy ibuprofen [periplasm] | several | - | - | -
CARIBUP_Stex: S-carboxy ibuprofen diffusion extracellular to periplasm | S-carboxy ibuprofen [extracellular space] ⇌ S-carboxy ibuprofen [periplasm] | several | - | - | -
CBL1tex: Cob(I)alamin diffusion extracellular to periplasm | Cob(I)alamin [extracellular space] ⇌ Cob(I)alamin [periplasm] | several | - | - | -
CBL1abcpp: Cob(1)alamin transport via ABC system, periplasmatic | ATP [cytosol] + Cob(I)alamin [periplasm] + H2O [cytosol] → ADP [cytosol] + Cob(I)alamin [cytosol] + H+ [cytosol] + phosphate [cytosol] | several | 3.6.3.33 | - | -
CBl1tepp: Cobalamin secretion, periplasmatic | Cob(I)alamin [cytosol] → Cob(I)alamin [periplasm] | several | - | - | -
CBL2tex: Cob(II)alamin diffusion extracellular to periplasm | Cob(II)alamin [extracellular space] ⇌ Cob(II)alamin [periplasm] | several | - | - | -
CBL2abcpp: Cob(II)alamin transport via ABC system, periplasmatic | ATP [cytosol] + Cob(II)alamin [periplasm] + H2O [cytosol] → ADP [cytosol] + Cob(II)alamin [cytosol] + H+ [cytosol] + phosphate [cytosol] | several | - | - | -
CBZ_GLCtex: Carbamazepine Glucuronide diffusion extracellular to periplasm | Carbamazepine Glucuronide [extracellular space] ⇌ Carbamazepine Glucuronide [periplasm] | several | - | - | -
CBZ_GLCt2pp: Glucuronate transport in via proton symport Carbamazepine Glucuronide, periplasmatic | Carbamazepine Glucuronide [periplasm] + H+ [periplasm] → Carbamazepine Glucuronide [cytosol] + H+ [cytosol] | several | - | - | -
CBZtepp: beta-glucuronidase reaction product export Carbamazepine, periplasmatic | Carbamazepine [cytosol] → Carbamazepine [periplasm] | several | - | - | -
CBZtex: Carbamazepine diffusion extracellular to periplasm | Carbamazepine [extracellular space] ⇌ Carbamazepine [periplasm] | several | - | - | -
CD2abc1pp: cadmium transport out via ABC system, periplasmatic | ATP [cytosol] + Cadmium [cytosol] + H2O [cytosol] → ADP [cytosol] + Cadmium [periplasm] + H+ [cytosol] + phosphate [cytosol] | several | - | - | -
CD2tex: Cadmium diffusion extracellular to periplasm | Cadmium [extracellular space] ⇌ Cadmium [periplasm] | several | - | - | -
CD6168_GLCtex: CD6168 Glucuronide diffusion extracellular to periplasm | CD6168 Glucuronide [extracellular space] ⇌ CD6168 Glucuronide [periplasm] | several | - | - | -
CD6168_GLCt2pp: Glucuronate transport in via proton symport CD6168 Glucuronide, periplasmatic | CD6168 Glucuronide [periplasm] + H+ [periplasm] → CD6168 Glucuronide [cytosol] + H+ [cytosol] | several | - | - | -
CD6168tepp: beta-glucuronidase reaction product export CD6168, periplasmatic | CD6168 [cytosol] → CD6168 [periplasm] | several | - | - | -
CD6168tex: CD6168 diffusion extracellular to periplasm | CD6168 [extracellular space] ⇌ CD6168 [periplasm] | several | - | - | -
CELLBtex: cellobiose diffusion extracellular to periplasm | cellobiose [extracellular space] ⇌ cellobiose [periplasm] | several | - | - | -
CELBptspp: cellobiose transport via PEPPyr PTS, periplasmatic | cellobiose [periplasm] + Phosphoenolpyruvate [cytosol] → 6-Phospho-beta-D-glucosyl-(1,4)-D-glucose [cytosol] + Pyruvate [cytosol] | several | - | - | -
CGLYtex: L-cysteinylglycine diffusion extracellular to periplasm | L-cysteinylglycine [extracellular space] ⇌ L-cysteinylglycine [periplasm] | several | - | - | -
CGLYabcpp: L-cysteinylglycine transport via ABC system, periplasmatic | ATP [cytosol] + L-cysteinylglycine [periplasm] + H2O [cytosol] → ADP [cytosol] + L-cysteinylglycine [cytosol] + H+ [cytosol] + phosphate [cytosol] | several | - | - | -
CHLPHNCL_GLCtex: Chloramphenicol 3-Glucuronide diffusion extracellular to periplasm | Chloramphenicol 3-Glucuronide [extracellular space] ⇌ Chloramphenicol 3-Glucuronide [periplasm] | several | - | - | -
CHLPHNCL_GLCt2pp: Glucuronate transport in via proton symport Chloramphenicol 3-Glucuronide, periplasmatic | Chloramphenicol 3-Glucuronide [periplasm] + H+ [periplasm] → Chloramphenicol 3-Glucuronide [cytosol] + H+ [cytosol] | several | - | - | -
CHLPHNCLtepp: beta-glucuronidase reaction product export Chloramphenicol, periplasmatic | Chloramphenicol [cytosol] → Chloramphenicol [periplasm] | several | - | - | -
CHLPHNCLtex: Chloramphenicol diffusion extracellular to periplasm | Chloramphenicol [extracellular space] ⇌ Chloramphenicol [periplasm] | several | - | - | -
CHOLATEtex: Cholate diffusion extracellular to periplasm | Cholate [extracellular space] ⇌ Cholate [periplasm] | several | - | - | -
BIACt1pp: Bile acid transport, cholate, periplasmatic | Cholate [periplasm] + H+ [periplasm] ⇌ Cholate [cytosol] + H+ [cytosol] | several | - | - | -
CHOLtex: Choline diffusion extracellular to periplasm | Choline [extracellular space] ⇌ Choline [periplasm] | several | - | - | -
CHLt2rpp: choline transport via proton symport, reversible, periplasmatic | Choline [periplasm] + H+ [periplasm] ⇌ Choline [cytosol] + H+ [cytosol] | several | - | - | -
CITtex: Citrate diffusion extracellular to periplasm | Citrate [extracellular space] ⇌ Citrate [periplasm] | several | - | - | -
CITt7pp: Citrate transport via succinate antiport, periplasmatic | Citrate [periplasm] + Succinate [cytosol] ⇌ Citrate [cytosol] + Succinate [periplasm] | several | - | - | -
SUCCt2_2pp: succinate transport via proton symport (2 H), periplasmatic | 2 H+ [periplasm] + Succinate [periplasm] → 2 H+ [cytosol] + Succinate [cytosol] | several | - | - | -
SUCCtpp: Succinate transport via diffusion, periplasmatic | Succinate [cytosol] ⇌ Succinate [periplasm] | several | - | - | -
SUCCt2_3pp: Succintate transport via proton symport (3 H), periplasmatic | 3 H+ [periplasm] + Succinate [periplasm] → 3 H+ [cytosol] + Succinate [cytosol] | several | - | - | -
SUCCtex: Succinate diffusion extracellular to periplasm | Succinate [extracellular space] ⇌ Succinate [periplasm] | several | - | - | -
FEDCabcpp: iron (III) dicitrate transport via ABC system, periplasmatic | ATP [cytosol] + 2 Citrate [periplasm] + Fe3+ [periplasm] + H2O [cytosol] → ADP [cytosol] + 2 Citrate [cytosol] + Fe3+ [cytosol] + H+ [cytosol] + phosphate [cytosol] | several | - | - | -
CLCXB_C_GLCtex: Carboxycelecoxib Glucuronide diffusion extracellular to periplasm | Carboxycelecoxib Glucuronide [extracellular space] ⇌ Carboxycelecoxib Glucuronide [periplasm] | several | - | - | -
CLCXB_C_GLCt2pp: Glucuronate transport in via proton symport Carboxycelecoxib Glucuronide, periplasmatic | Carboxycelecoxib Glucuronide [periplasm] + H+ [periplasm] → Carboxycelecoxib Glucuronide [cytosol] + H+ [cytosol] | several | - | - | -
CLCXB_Ctepp: beta-glucuronidase reaction product export Carboxycelecoxib, periplasmatic | Carboxycelecoxib [cytosol] → Carboxycelecoxib [periplasm] | several | - | - | -
CLCXB_Ctex: Carboxycelecoxib diffusion extracellular to periplasm | Carboxycelecoxib [extracellular space] ⇌ Carboxycelecoxib [periplasm] | several | - | - | -
CLCXB_GLCtex: Celecoxib Glucuronide diffusion extracellular to periplasm | Celecoxib Glucuronide [extracellular space] ⇌ Celecoxib Glucuronide [periplasm] | several | - | - | -
CLCXB_GLCt2pp: Glucuronate transport in via proton symport Celecoxib Glucuronide, periplasmatic | Celecoxib Glucuronide [periplasm] + H+ [periplasm] → Celecoxib Glucuronide [cytosol] + H+ [cytosol] | several | - | - | -
CLCXBtepp: beta-glucuronidase reaction product export Celecoxib, periplasmatic | Celecoxib [cytosol] → Celecoxib [periplasm] | several | - | - | -
CLCXBtex: Celecoxib diffusion extracellular to periplasm | Celecoxib [extracellular space] ⇌ Celecoxib [periplasm] | several | - | - | -
CLOBI_Ctepp: beta-glucuronidase reaction product export Clopidogrel Carboxylic Acid, periplasmatic | Clopidogrel Carboxylic Acid [cytosol] → Clopidogrel Carboxylic Acid [periplasm] | several | - | - | -
CLOBI_Ctex: Clopidogrel Carboxylic Acid diffusion extracellular to periplasm | Clopidogrel Carboxylic Acid [extracellular space] ⇌ Clopidogrel Carboxylic Acid [periplasm] | several | - | - | -
CLOBI_GLCtex: Clopidogrel Acyl-Beta-D-Glucuronide diffusion extracellular to periplasm | Clopidogrel Acyl-Beta-D-Glucuronide [extracellular space] ⇌ Clopidogrel Acyl-Beta-D-Glucuronide [periplasm] | several | - | - | -
CLOBI_GLCt2pp: Glucuronate transport in via proton symport Clopidogrel Acyl-Beta-D-Glucuronide, periplasmatic | Clopidogrel Acyl-Beta-D-Glucuronide [periplasm] + H+ [periplasm] → Clopidogrel Acyl-Beta-D-Glucuronide [cytosol] + H+ [cytosol] | several | - | - | -
CLtex: Chloride diffusion extracellular to periplasm | Chloride [extracellular space] ⇌ Chloride [periplasm] | several | - | - | -
r2137pp: Major Facilitator(MFS) TCDB:2.A.1.14.6, periplasmatic | Chloride [periplasm] ⇌ Chloride [cytosol] | several | - | - | -
CO2tex: carbon dioxide diffusion extracellular to periplasm | CO2 [extracellular space] ⇌ CO2 [periplasm] | several | - | - | -
CO2tpp: CO2 Transporter via Diffusion, periplasmatic | CO2 [periplasm] ⇌ CO2 [cytosol] | several | - | - | -
COBALT2tex: Co2+ diffusion extracellular to periplasm | Co2+ [extracellular space] ⇌ Co2+ [periplasm] | several | - | - | -
COBALTt5pp: cobalt transport in/out via permease (no H+), periplasmatic | Co2+ [cytosol] ⇌ Co2+ [periplasm] | several | - | - | -
CRNtex: L-Carnitine diffusion extracellular to periplasm | L-Carnitine [extracellular space] ⇌ L-Carnitine [periplasm] | several | - | - | -
CRNt7pp: Carnitine/butyrobetaine antiporter, periplasmatic | L-Carnitine [periplasm] + gamma-butyrobetaine [cytosol] ⇌ L-Carnitine [cytosol] + gamma-butyrobetaine [periplasm] | several | - | - | -
GBBTNtex: gamma-butyrobetaine diffusion extracellular to periplasm | gamma-butyrobetaine [extracellular space] ⇌ gamma-butyrobetaine [periplasm] | several | - | - | -
CRVSM1tepp: beta-glucuronidase reaction product export cerivastatin-M1, periplasmatic | cerivastatin-M1 [cytosol] → cerivastatin-M1 [periplasm] | several | - | - | -
CRVSM1tex: cerivastatin-M1 diffusion extracellular to periplasm | cerivastatin-M1 [extracellular space] ⇌ cerivastatin-M1 [periplasm] | several | - | - | -
CRVSM23tepp: beta-glucuronidase reaction product export cerivastatin-M23, periplasmatic | cerivastatin-M23 [cytosol] → cerivastatin-M23 [periplasm] | several | - | - | -
CRVSM23tex: cerivastatin-M23 diffusion extracellular to periplasm | cerivastatin-M23 [extracellular space] ⇌ cerivastatin-M23 [periplasm] | several | - | - | -
CSNtex: cytosine diffusion extracellular to periplasm | cytosine [extracellular space] ⇌ cytosine [periplasm] | several | - | - | -
CSNt2pp: cytosine transport in via proton symport, periplasmatic | cytosine [periplasm] + H+ [periplasm] → cytosine [cytosol] + H+ [cytosol] | several | - | - | -
CTBTtex: crotonobetaine diffusion extracellular to periplasm | crotonobetaine [extracellular space] ⇌ crotonobetaine [periplasm] | several | - | - | -
CTBTtpp: Crotonobetaine transport, periplasmatic | crotonobetaine [cytosol] → crotonobetaine [periplasm] | several | - | - | -
CU2tex: Cu2+ diffusion extracellular to periplasm | Cu2+ [extracellular space] ⇌ Cu2+ [periplasm] | several | - | - | -
Cuabcpp: Copper transport via ABC system, periplasmatic | ATP [cytosol] + Cu2+ [periplasm] + H2O [cytosol] → ADP [cytosol] + Cu2+ [cytosol] + H+ [cytosol] + phosphate [cytosol] | several | - | - | -
Cut1pp: Copper export via ATPase, periplasmatic | ATP [cytosol] + Cu2+ [cytosol] + H2O [cytosol] → ADP [cytosol] + Cu2+ [periplasm] + H+ [cytosol] + phosphate [cytosol] | several | - | - | -